Cardiolipin Biosynthesis CL(14:1(11Z)/15:1(11Z)/16:0/27:1(9Z)) (PW009842)

Organism: Saccharomyces cerevisiae S288C
Source: YMDB

Proteins:
Probable 1-acyl-sn-glycerol-3-phosphate acyltransferase (SLC1, YDL052C, P33333); Glycerol-3-phosphate O-acyltransferase 1 (GPT1, YBL011W, P32784); Glycerol-3-phosphate O-acyltransferase 2 (GPT2, YKR067W, P36148); Lysophospholipid acyltransferase (ALE1, YOR175C, Q08548); CDP-diacylglycerol--glycerol-3-phosphate 3-phosphatidyltransferase (PGS1, YCL004W, P25578); Phosphatidate cytidylyltransferase (CDS1, YBR029C, P38221); Cardiolipin synthase (CRD1, YDL142C, Q07560); Lipase 5 (TGL5, YOR081C, Q12043); Lipase 4 (TGL4, YKR089C, P36165); Phosphatidylglycerophosphatase GEP4, mitochondrial (GEP4, YHR100C, P38812); Taz1p (N1NWI7); Cld1p (N1P9W4); Mitochondrial distribution and morphology protein 35 (MDM35, YKL053C-A, O60200); Mitochondrial distribution and morphology protein 10 (MDM10, YAL010C, P18409); Maintenance of mitochondrial morphology protein 1 (MMM1, YLL006W, P41800); Mitochondrial distribution and morphology protein 34 (MDM34, YGL219C, P53083); Phosphatidate cytidylyltransferase, mitochondrial (TAM41, YGR046W, P53230); Protein UPS1, mitochondrial (UPS1, YLR193C, Q05776); Lysophosphatidic acid:oleoyl-CoA acyltransferase 1 (LOA1, YPR139C, Q06508); Mitochondrial distribution and morphology protein 12 (MDM12, YOL009C, Q92328)

Metabolites:
Coenzyme A; Glycerol 3-phosphate; Pyrophosphate; LPA(16:0/0:0); Cytidine triphosphate; Palmityl-CoA; Dihydroxyacetone phosphate; Cytidine monophosphate; NADPH; NADP; hexadec-2-enoyl-CoA; palmitoyl-CoA; hydron; water; phosphate; PA(16:0/16:1(9Z)); CL(14:1(11Z)/15:1(11Z)/16:0/27:1(9Z)); 1-MLCL(0:0/16:0/16:0/16:0); 2-MLCL(16:0/16:0/16:0/0:0); CDP-DG(14:1(11Z)/15:1(11Z)); CDP-DG(16:0/27:1(9Z)); PA(14:1(11Z)/15:1(11Z)); PGP(16:0/16:0); PG(16:0/16:0); Glycerone phosphate

Reactions of these enzymes among the pathway's metabolites:
1. PA(14:1(11Z)/15:1(11Z)) + Hydrogen Ion + Cytidine triphosphate => Pyrophosphate + CDP-DG(14:1(11Z)/15:1(11Z)); enzyme: Phosphatidate cytidylyltransferase (CDS1), Phosphatidate cytidylyltransferase, mitochondrial (TAM41)
2. CDP-DG(14:1(11Z)/15:1(11Z)) + Glycerol 3-phosphate => PGP(16:0/16:0) + Hydrogen Ion + Cytidine monophosphate; enzyme: CDP-diacylglycerol--glycerol-3-phosphate 3-phosphatidyltransferase (PGS1)
3. PGP(16:0/16:0) + water => phosphate + PG(16:0/16:0); enzyme: Phosphatidylglycerophosphatase GEP4, mitochondrial (GEP4)
4. PG(16:0/16:0) + CDP-DG(16:0/27:1(9Z)) => Cytidine monophosphate + Hydrogen Ion + CL(14:1(11Z)/15:1(11Z)/16:0/27:1(9Z)); enzyme: Cardiolipin synthase (CRD1)
5. CL(14:1(11Z)/15:1(11Z)/16:0/27:1(9Z)) => 1-MLCL(0:0/16:0/16:0/16:0); enzyme: Cld1p (N1P9W4)
6. 2-MLCL(16:0/16:0/16:0/0:0) => CL(14:1(11Z)/15:1(11Z)/16:0/27:1(9Z)); enzyme: Taz1p (N1NWI7)